Organism: Homo sapiens
Category: Metabolic

## Description
A triglyceride (TG, triacylglycerol, TAG, or triacylglyceride) is an ester derived from glycerol and three fatty acids. Triglycerides are the main constituents of body fat in humans and other animals, as well as vegetable fat. They are also present in the blood to enable the bidirectional transference of adipose fat and blood glucose from the liver, and are a major component of human skin oils. (Wikipedia) De novo biosynthesis of triglycerides is also known as the phosphatidic acid pathway, and it is mainly associated with the liver and adipose tissue. All membrane-localized enzymes are coloured dark green in the image. First, dihydroxyacetone phosphate (or glycerone phosphate) from glycolysis is used by the cytosolic enzyme glycerol-3-phosphate dehydrogenase [NAD(+)] to synthesize sn-glycerol 3-phosphate. Second, the mitochondrial outer membrane enzyme glycerol-3-phosphate acyltransferase esterifies an acyl-group to the sn-1 position of sn-glycerol 3-phosphate to form 1-acyl-sn-glycerol 3-phosphate (lysophosphatidic acid or LPA). The next three steps are localized to the endoplasmic reticulum membrane. The enzyme 1-acyl-sn-glycerol-3-phosphate acyltransferase converts LPA into phosphatidic acid (1,2-diacyl-sn-glycerol 3-phosphate) by esterifying an acyl-group to the sn-2 position of the glycerol backbone. Next, magnesium-dependent phosphatidate phosphatase catalyzes the conversion of phosphatidic acid into diacylglycerol. Last, the enzyme diacylglycerol O-acyltransferase synthesizes triacylglycerol from diacylglycerol and a fatty acyl-CoA.

## Proteins
Glycerol-3-phosphate acyltransferase 1, mitochondrial (GPAM, Q9HCL2); Glycerol-3-phosphate dehydrogenase [NAD(+)], cytoplasmic (GPD1, P21695); 1-acyl-sn-glycerol-3-phosphate acyltransferase alpha (AGPAT1, Q99943); Diacylglycerol O-acyltransferase 1 (DGAT1, O75907); Phosphatidate phosphatase LPIN1 (LPIN1, Q14693)

## Metabolites
Coenzyme A; DG(22:0/24:0/0:0); Dihydroxyacetone phosphate; Docosanoyl-CoA; Glycerol 3-phosphate; Hydrogen Ion; LPA(22:0/0:0); NAD; NADH; PA(22:0/24:0); Phosphate; TG(22:0/24:0/18:1(11Z)); Tetracosanoyl-CoA; Water; cis-Vaccenoyl-CoA

## Reactions
1. NADH + Dihydroxyacetone phosphate + Hydrogen Ion => NAD + Glycerol 3-phosphate; catalyst: Glycerol-3-phosphate dehydrogenase [NAD(+)], cytoplasmic (GPD1)
2. Docosanoyl-CoA + Glycerol 3-phosphate => Coenzyme A + LPA(22:0/0:0); catalyst: Glycerol-3-phosphate acyltransferase 1, mitochondrial (GPAM)
3. Tetracosanoyl-CoA + LPA(22:0/0:0) => Coenzyme A + PA(22:0/24:0); catalyst: 1-acyl-sn-glycerol-3-phosphate acyltransferase alpha (AGPAT1)
4. Water + PA(22:0/24:0) => DG(22:0/24:0/0:0) + Phosphate; catalyst: Phosphatidate phosphatase LPIN1 (LPIN1)
5. DG(22:0/24:0/0:0) + cis-Vaccenoyl-CoA => Coenzyme A + TG(22:0/24:0/18:1(11Z)); catalyst: Diacylglycerol O-acyltransferase 1 (DGAT1)

## Linked pathways
Glycolysis via Dihydroxyacetone phosphate

## References
PMID 18238778, PMID 21873652, PMID 16214399, PMID 8944226, PMID 24549054, PMID 7772607, PMID 14702039, PMID 17974005

Pathway: De Novo Triacylglycerol Biosynthesis TG(22:0/24:0/18:1(11Z)) (SMP0019614, PW020489)